D-Amino acid metabolism - Legionella pneumophila Lens (serogroup 1)
KEGG pathway lpf00470
Organism: Legionella pneumophila Lens (serogroup 1) (Prokaryotes > Bacteria > other Gammaproteobacteria > Legionella)
Genes are placed on KEGG's reference pathway by orthology. The organism may not use every step.
Class: Metabolism > Metabolism of other amino acids

## Reactions
  D-Ornithine <=> 5-Amino-2-oxopentanoic acid. D-Ornithine + 2-Oxo acid <=> 5-Amino-2-oxopentanoic acid + D-Amino acid (R02459, EC 2.6.1.21). Catalysed by D-alanine transaminase: ala (lpl1516).
  D-Arginine <=> 5-Guanidino-2-oxopentanoate. D-Arginine + 2-Oxo acid <=> 5-Guanidino-2-oxopentanoate + D-Amino acid (R02924, EC 2.6.1.21). Catalysed by D-alanine transaminase: ala.
  L-Alanine <=> D-Alanine (R00401, EC 5.1.1.1). Catalysed by alanine racemase: lpl0775.
  D-Alanine <=> Pyruvate. D-Alanine + 2-Oxoglutarate <=> Pyruvate + D-Glutamate (R01148, EC 2.6.1.21). Catalysed by D-alanine transaminase: ala.
  D-Alanine => D-Alanyl-D-alanine. ATP + 2 D-Alanine <=> ADP + Orthophosphate + D-Alanyl-D-alanine (R01150, EC 6.3.2.4). Catalysed by D-alanine-D-alanine ligase: ddlA (lpl2535).
  D-Alanine <=> Pyruvate. D-Amino acid + Pyruvate <=> 2-Oxo acid + D-Alanine (R01344, EC 2.6.1.21). Catalysed by D-alanine transaminase: ala.
  D-Glutamine => D-Glutamate. D-Glutamine + H2O <=> D-Glutamate + Ammonia (R01579, EC 3.5.1.2). Catalysed by glutaminase: lpl0295; phosphoribosylformylglycinamidine synthase subunit PurQ / glutaminase: purQ (lpl1641).
  D-Glutamate => UDP-N-acetylmuramoyl-L-alanyl-D-glutamate. ATP + UDP-N-acetylmuramoyl-L-alanine + D-Glutamate <=> ADP + Orthophosphate + UDP-N-acetylmuramoyl-L-alanyl-D-glutamate (R02783, EC 6.3.2.9). Catalysed by UDP-N-acetylmuramoylalanine--D-glutamate ligase: murD (lpl2539).
  N-Acetyl-D-glutamate <=> N-Acetyl-L-glutamate (R13097, EC 5.1.1.25). Catalysed by L-Ala-D/L-Glu epimerase / N-acetyl-D-glutamate racemase: lpl1925.
  L-Glutamate <=> D-Glutamate (R00260, EC 5.1.1.3). Catalysed by glutamate racemase: murI (lpl2229).
  D-Phenylalanine <=> Phenylpyruvate. D-Phenylalanine + 2-Oxoglutarate <=> Phenylpyruvate + D-Glutamate (R01582, EC 2.6.1.21). Catalysed by D-alanine transaminase: ala.
  LL-2,6-Diaminoheptanedioate <=> meso-2,6-Diaminoheptanedioate (R02735, EC 5.1.1.7). Catalysed by diaminopimelate epimerase: dapF (lpl0407).
  meso-2,6-Diaminoheptanedioate => L-Lysine. meso-2,6-Diaminoheptanedioate <=> L-Lysine + CO2 (R00451, EC 4.1.1.20). Catalysed by bifunctional diaminopimelate decarboxylase / aspartate kinase: lysAC (lpl1775).
  D-Lysine => 6-Amino-2-oxohexanoate. D-Lysine + 2-Oxo acid <=> 6-Amino-2-oxohexanoate + D-Amino acid (R02851, EC 2.6.1.21). Catalysed by D-alanine transaminase: ala.
